One subsystem of Lactobacillus crispatus strain UMNLC11 (Tjmoutinho/Lactobacillus), a genome-scale metabolic model of Lactobacillus crispatus: 8 reactions and 8 genes.
The model file names no subsystems; reactions are grouped by the subsystem or pathway that their identifiers have in BiGG, VMH, KEGG or MetaCyc, so a group may be only a fragment of its pathway.

- 2 Cytochrome c3+ + D-Lactate <=> Pyruvate + 2 H+ + 2 Cytochrome c2+ in the cytosol. (R)-Lactate:ferricytochrome-c 2-oxidoreductase (EC 1.1.2.4), encoded by 47770__SBML_DOTLSBML_DOT__peg_._1669.
- O2 + Phosphate + Pyruvate + H+ => CO2 + H2O2 + Acetylphosphate in the cytosol. Pyruvate:oxygen 2-oxidoreductase (phosphorylating) (EC 1.2.3.3), encoded by 47770__SBML_DOTLSBML_DOT__peg_._924.
- H2O + ATP + Pyruvate => Phosphate + AMP + Phosphoenolpyruvate + 3 H+ in the cytosol. ATP:pyruvate,water phosphotransferase (EC 2.7.9.2), encoded by 47770__SBML_DOTLSBML_DOT__peg_._393.
- Phosphate + Oxaloacetate + H+ <=> H2O + CO2 + Phosphoenolpyruvate in the cytosol. phosphate:oxaloacetate carboxy-lyase (adding phosphate;phosphoenolpyruvate-forming) (EC 4.1.1.31), encoded by 47770__SBML_DOTLSBML_DOT__peg_._214.
- NAD + D-Lactate <=> NADH + Pyruvate + H+ in the cytosol. (R)-Lactate:NAD+ oxidoreductase (EC 1.1.1.28), encoded by 47770__SBML_DOTLSBML_DOT__peg_._1669 or 47770__SBML_DOTLSBML_DOT__peg_._1669.
- 2 Cytochrome c3+ + L-Lactate <=> Pyruvate + 2 H+ + 2 Cytochrome c2+ in the cytosol. (S)-Lactate:ferricytochrome-c 2-oxidoreductase (EC 1.1.2.3), encoded by 47770__SBML_DOTLSBML_DOT__peg_._1571 or 47770__SBML_DOTLSBML_DOT__peg_._1714 or 47770__SBML_DOTLSBML_DOT__peg_._1966.
- Oxaloacetate + H+ => CO2 + Pyruvate in the cytosol. oxaloacetate carboxy-lyase (pyruvate-forming) (EC 1.1.1.38, 1.1.1.40, 4.1.1.112), encoded by 47770__SBML_DOTLSBML_DOT__peg_._705.
- H2O + NADP + 2-Oxopropanal => NADPH + Pyruvate + 2 H+ in the cytosol. 2-Oxopropanal:NADP+ oxidoreductase (EC 1.2.1.49), no gene assigned.

Genes: 47770__SBML_DOTLSBML_DOT__peg_._924, 47770__SBML_DOTLSBML_DOT__peg_._1669, 47770__SBML_DOTLSBML_DOT__peg_._393, 47770__SBML_DOTLSBML_DOT__peg_._214, 47770__SBML_DOTLSBML_DOT__peg_._705, 47770__SBML_DOTLSBML_DOT__peg_._1571, 47770__SBML_DOTLSBML_DOT__peg_._1714, 47770__SBML_DOTLSBML_DOT__peg_._1966

Subsystem: Pyruvate metabolism